AGORA2 Escherichia coli O104 H4 str 11 02093: Heme synthesis
Organism: Escherichia coli O104 H4 str 11 02093
9 reactions and 10 genes.

1. Ferrochelatase, Cytosol
   Fe2+ + Protoporphyrin => 2 H+ + Protoheme  (cytosol)
   Genes: BAE58_RS13640

2. Heme O synthase, EC 2.5.1.-
   Farnesyl diphosphate + H2O + Protoheme => Heme O + Diphosphate  (cytosol)
   Genes: BAE58_RS13395

3. glutamate-1-semialdehyde aminotransferase, EC 5.4.3.8
   L-Glutamate 1-semialdehyde <=> 5-Amino-4-oxopentanoate  (cytosol)
   Genes: BAE58_RS11905

4. Porphobilinogen Synthase, EC 4.2.1.24
   2 5-Amino-4-oxopentanoate => 2 H2O + H+ + Porphobilinogen  (cytosol)
   Genes: BAE58_RS13090

5. Hydroxymethylbilane Synthase, EC 2.5.1.61, 4.3.1.8
   H2O + 4 Porphobilinogen => Hydroxymethylbilane + 4 Ammonium  (cytosol)
   Genes: BAE58_RS06255

6. Uroporphyrinogen-Iii Synthase, EC 4.2.1.75
   Hydroxymethylbilane => H2O + Uroporphyrinogen III  (cytosol)
   Genes: BAE58_RS06250 or (WP_001275861.1 or BAE58_RS12930)

7. Uroporphyrinogen Decarboxylase (Uroporphyrinogen Iii), EC 4.1.1.37
   4 H+ + Uroporphyrinogen III => 4 CO2 + Coproporphyrinogen III  (cytosol)
   Genes: BAE58_RS07330

8. Coproporphyrinogen Oxidase (O2 Required), EC 1.3.3.3
   Coproporphyrinogen III + 2 H+ + O2 => 2 CO2 + 2 H2O + Protoporphyrinogen IX  (cytosol)
   Genes: BAE58_RS24550

9. uroporphyrinogen decarboxylase (uroporphyrinogen I), EC 4.1.1.37
   UroporphyrinogenI + 4 H+ => 4 CO2 + Coproporphyrinogen I  (cytosol)
   Genes: BAE58_RS07330

Genes: BAE58_RS24550, BAE58_RS13640, BAE58_RS11905, BAE58_RS13395, BAE58_RS06255, BAE58_RS13090, BAE58_RS06250, WP_001275861.1, BAE58_RS12930, BAE58_RS07330